Primary bile acid biosynthesis in Secundilactobacillus paracollinoides DSM 15502 = JCM 11969
Subsystem of Lactobacillus paracollinoides DSM 15502 = JCM 11969 (Tjmoutinho/Lactobacillus), a genome-scale metabolic model of Secundilactobacillus paracollinoides DSM 15502 = JCM 11969. It holds 8 reactions and 7 genes.
The model file names no subsystems; reactions are grouped by the subsystem or pathway that their identifiers have in BiGG, VMH, KEGG or MetaCyc, so a group may be only a fragment of its pathway.

- H2O + Taurochenodeoxycholate <=> Taurine + Chenodiol in the cytosol. chenodeoxycholoyltaurine amidohydrolase (EC 3.5.1.24, 3.5.1.74), encoded by 1423785_._4_._peg_._2649.
- H2O + Taurocholate <=> Taurine + Cholate in the cytosol. Taurocholate amidohydrolase (EC 3.5.1.24), encoded by 1423785_._4_._peg_._2649.
- H2O + Glycocholate <=> Glycine + Cholate in the cytosol. Glycocholate amidohydrolase (EC 3.5.1.24), encoded by 1423785_._4_._peg_._2649.
- H2O + Glycochenodeoxycholate <=> Glycine + Chenodiol in the cytosol. Glycochenodeoxycholate amidohydrolase (EC 3.5.1.24), encoded by 1423785_._4_._peg_._2649.
- Propionyl-CoA + Choloyl-CoA <=> CoA + 3alpha,7alpha,12alpha-Trihydroxy-5beta-24-oxocholestanoyl-CoA in the cytosol. 3alpha,7alpha,12alpha-trihydroxy-5beta-cholanoyl-CoA:propanoyl-CoA C-acyltransferase (EC 2.3.1.176), encoded by 1423785_._4_._peg_._2265.
- NAD + 3alpha,7alpha,12alpha,24-Tetrahydroxy-5beta-cholestanoyl-CoA <=> NADH + H+ + 3alpha,7alpha,12alpha-Trihydroxy-5beta-24-oxocholestanoyl-CoA in the cytosol. 3alpha,7alpha,12alpha,24-tetrahydroxy-5beta-cholestanoyl-CoA:NAD+ oxidoreductase (EC 1.1.1.35), encoded by 1423785_._4_._peg_._15 or 1423785_._4_._peg_._1510 or 1423785_._4_._peg_._1772 or 1423785_._4_._peg_._2596 or 1423785_._4_._peg_._673.
- NAD + 3alpha,7alpha,24-Trihydroxy-5beta-cholestanoyl-CoA <=> NADH + H+ + 3alpha,7alpha-Dihydroxy-5beta-24-oxocholestanoyl-CoA in the cytosol. 3alpha,7alpha,24-trihydroxy-5beta-cholestanoyl-CoA:NAD+ oxidoreductase (EC 1.1.1.35), encoded by 1423785_._4_._peg_._15 or 1423785_._4_._peg_._1510 or 1423785_._4_._peg_._1772 or 1423785_._4_._peg_._2596 or 1423785_._4_._peg_._673.
- Propionyl-CoA + Chenodeoxycholoyl-CoA <=> CoA + 3alpha,7alpha-Dihydroxy-5beta-24-oxocholestanoyl-CoA in the cytosol. Propanoyl-CoA:acetyl-CoA C-acyltransferase (EC 2.3.1.176), encoded by 1423785_._4_._peg_._2265.

Genes: 1423785_._4_._peg_._2649, 1423785_._4_._peg_._2265, 1423785_._4_._peg_._15, 1423785_._4_._peg_._1510, 1423785_._4_._peg_._1772, 1423785_._4_._peg_._2596, 1423785_._4_._peg_._673